One subsystem of Path2Models BMID000000141877, a genome-scale metabolic model of Streptomyces avermitilis (strain ATCC 31267 / DSM 46492 / JCM 5070 / NCIMB 12804 / NRRL 8165 / MA-4680): 66 reactions and 135 genes.
The model assigns no subsystems; reactions are grouped by the KEGG pathway of their KEGG reaction, so a group may be only a fragment of its pathway. Arrows are two-way because the pipeline did not curate directions.

1. L-Glutamate:ammonia ligase (ADP-forming), EC 6.3.1.2
   H(+) + L-glutamine zwitterion + ADP + phosphate <=> NH4(+) + ATP + L-glutamate  (intracellular)
   Genes: SAVERM_RS30690 or glnII or glnA or SAVERM_RS34545 or SAVERM_RS07035 or MetaCyc_GJU1_199_MONOMER or MetaCyc_GJU1_6035_MONOMER or MetaCyc_GJU1_6078_MONOMER or MetaCyc_GJU1_6086_MONOMER or MetaCyc_GJU1_6811_MONOMER

2. L-glutamate:NAD+ oxidoreductase (deaminating), EC 1.4.1.2, 1.4.1.3, 1.4.1.4
   H2O + NAD(+) + L-glutamate <=> H(+) + NADH(2-) + NH4(+) + 2-oxoglutarate  (intracellular)
   Genes: SAVERM_RS26180 or SAVERM_RS08670 or gltB or SAVERM_RS31860 or SAVERM_RS32200 or MetaCyc_GJU1_1647_MONOMER or MetaCyc_GJU1_5139_MONOMER

3. L-Glutamate:NADP+ oxidoreductase (deaminating), EC 1.4.1.13, 1.4.1.2, 1.4.1.3, 1.4.1.4
   H2O + NADP(+) + L-glutamate <=> H(+) + NH4(+) + 2-oxoglutarate + NADPH  (intracellular)
   Genes: SAVERM_RS08670 or SAVERM_RS26180 or gltB or SAVERM_RS31860 or SAVERM_RS32200 or MetaCyc_GJU1_1647_MONOMER or MetaCyc_GJU1_6269_MONOMER or MetaCyc_GJU1_6270_MONOMER

4. N2-Acetyl-L-ornithine:2-oxoglutarate aminotransferase, EC 2.6.1.11
   2-oxoglutarate + N(2)-acetyl-L-ornithine zwitterion <=> 2-acetamido-5-oxopentanoate + L-glutamate  (intracellular)
   Genes: SAVERM_RS34745 or MetaCyc_GJU1_6852_MONOMER

5. N-acetyl-L-glutamate-5-semialdehyde:NADP+ 5-oxidoreductase (phosphrylating), EC 1.2.1.38
   H(+) + N-acetyl-L-gamma-glutamyl phosphate(3-) + NADPH <=> 2-acetamido-5-oxopentanoate + NADP(+) + phosphate  (intracellular)
   Genes: argC or MetaCyc_GJU1_6849_MONOMER

6. (S)-1-pyrroline-5-carboxylate:NADP+ oxidoreductase, EC 1.5.1.12
   2 H2O + (S)-1-pyrroline-5-carboxylate + NADP(+) <=> H(+) + NADPH + L-glutamate  (intracellular)
   Genes: pruA or MetaCyc_GJU1_2744_MONOMER

7. L-Glutamine amidohydrolase, EC 1.4.1.13, 1.4.7.1, 3.5.1.2, 3.5.1.38, 4.3.3.6, 6.3.5.4, 6.3.5.5
   H2O + L-glutamine zwitterion <=> NH4(+) + L-glutamate  (intracellular)
   Genes: SAVERM_RS07035 or SAVERM_RS30690 or glnII or glnA or SAVERM_RS34545 or MetaCyc_GJU1_259_MONOMER or MetaCyc_GJU1_960_MONOMER or MetaCyc_GJU1_1239_MONOMER or MetaCyc_GJU1_5768_MONOMER or MetaCyc_GJU1_6269_MONOMER or MetaCyc_GJU1_6923_MONOMER or MetaCyc_GJU1_1321_MONOMER or MetaCyc_GJU1_6270_MONOMER or MetaCyc_GJU1_6959_MONOMER or MetaCyc_GJU1_6960_MONOMER

8. (S)-1-pyrroline-5-carboxylate:NAD+ oxidoreductase, EC 1.5.1.-, 1.5.1.12
   2 H2O + (S)-1-pyrroline-5-carboxylate + NAD(+) <=> H(+) + NADH(2-) + L-glutamate  (intracellular)
   Genes: pruA

9. acetyl-CoA:L-glutamate N-acetyltransferase, EC 2.1.4.1, 2.3.1.1
   H(+) + CoA + N-acetyl-L-glutamate(2-) <=> acetyl-CoA(4-) + L-glutamate  (intracellular)
   Genes: SAVERM_RS24230 or argJ or MetaCyc_GJU1_4748_MONOMER

10. N2-Acetyl-L-ornithine:L-glutamate N-acetyltransferase, EC 2.3.1.35
   L-ornithinium(1+) + N-acetyl-L-glutamate(2-) <=> N(2)-acetyl-L-ornithine zwitterion + L-glutamate  (intracellular)
   Genes: argJ or MetaCyc_GJU1_4748_MONOMER or MetaCyc_GJU1_6850_MONOMER

11. N2-Acetyl-L-ornithine amidohydrolase, EC 3.5.1.14, 3.5.1.16
   H2O + N(2)-acetyl-L-ornithine zwitterion <=> L-ornithinium(1+) + acetate  (intracellular)
   Genes: argJ

12. Carbamoyl-phosphate:L-ornithine carbamoyltransferase, EC 2.1.3.3
   H(+) + L-citrulline zwitterion + phosphate <=> L-ornithinium(1+) + carbamoyl phosphate(2-)  (intracellular)
   Genes: argF or SAVERM_RS18795 or MetaCyc_GJU1_2331_MONOMER or MetaCyc_GJU1_3668_MONOMER

13. L-Arginine amidinohydrolase, EC 3.5.3.1
   H2O + L-argininium(1+) <=> L-ornithinium(1+) + urea  (intracellular)
   Genes: SAVERM_RS09990 or MetaCyc_GJU1_1907_MONOMER

14. L-Ornithine:2-oxo-acid aminotransferase, EC 2.6.1.13
   L-ornithinium(1+) + 2-oxoglutarate <=> L-glutamic 5-semialdehyde zwitterion + L-glutamate  (intracellular)
   Genes: rocD or rocD

15. L-Glutamate 5-semialdehyde:NAD+ oxidoreductase, EC 1.5.1.12
   H2O + L-glutamic 5-semialdehyde zwitterion + NAD(+) <=> 2 H(+) + NADH(2-) + L-glutamate  (intracellular)
   Genes: pruA

16. ATP:L-glutamate 5-phosphotransferase, EC 2.7.2.11
   ATP + L-glutamate <=> L-gamma-glutamyl phosphate(2-) + ADP  (intracellular)
   Genes: proB or MetaCyc_GJU1_5545_MONOMER

17. L-glutamate-5-semialdehyde:NADP+ 5-oxidoreductase (phosphorylating), EC 1.2.1.41
   H(+) + L-gamma-glutamyl phosphate(2-) + NADPH <=> L-glutamic 5-semialdehyde zwitterion + NADP(+) + phosphate  (intracellular)
   Genes: SAVERM_RS28255 or MetaCyc_GJU1_5547_MONOMER

18. R03314
   H(+) + H2O + (S)-1-pyrroline-5-carboxylate <=> L-glutamic 5-semialdehyde zwitterion  (intracellular)

19. L-Proline:NADP+ 5-oxidoreductase, EC 1.5.1.2
   2 H(+) + (S)-1-pyrroline-5-carboxylate + NADPH <=> L-proline + NADP(+)  (intracellular)
   Genes: proC or SAVERM_RS14195 or MetaCyc_GJU1_4778_MONOMER

20. trans-4-Hydroxy-L-proline:NADP+ 5-oxidoreductase, EC 1.5.1.12, 1.5.1.2
   H(+) + H(+) + NADPH + 1-pyrroline-3-hydroxy-5-carboxylate <=> NADP(+) + trans-4-hydroxy-L-proline zwitterion  (intracellular)
   Genes: proC

21. trans-4-Hydroxy-L-proline:NAD+ 5-oxidoreductase, EC 1.5.1.12, 1.5.1.2
   H(+) + H(+) + NADH(2-) + 1-pyrroline-3-hydroxy-5-carboxylate <=> NAD(+) + trans-4-hydroxy-L-proline zwitterion  (intracellular)
   Genes: proC

22. trans-4-Hydroxy-L-proline:(acceptor) oxidoreductase, EC 1.5.-.-, 1.5.1.12, 1.5.99.8
   H(+) + FADH2 + 1-pyrroline-3-hydroxy-5-carboxylate <=> trans-4-hydroxy-L-proline zwitterion + FAD  (intracellular)
   Genes: proC

23. L-Proline:NAD+ 5-oxidoreductase, EC 1.5.1.2, 1.5.99.8
   H(+) + H(+) + NADH(2-) + (S)-1-pyrroline-5-carboxylate <=> L-proline + NAD(+)  (intracellular)
   Genes: proC or SAVERM_RS14195

24. L-1-Pyrroline-3-hydroxy-5-carboxylate:NAD+ oxidoreductase, EC 1.5.1.-, 1.5.1.12
   2 H2O + NAD(+) + 1-pyrroline-3-hydroxy-5-carboxylate <=> H(+) + NADH(2-) + 4-hydroxy-L-glutamate(1-)  (intracellular)
   Genes: pruA or MetaCyc_GJU1_2744_MONOMER

25. L-1-Pyrroline-3-hydroxy-5-carboxylate:NADP+ oxidoreductase, EC 1.5.1.12
   2 H2O + NADP(+) + 1-pyrroline-3-hydroxy-5-carboxylate <=> H(+) + 4-hydroxy-L-glutamate(1-) + NADPH  (intracellular)
   Genes: pruA

26. L-erythro-4-Hydroxyglutamate:NAD+ oxidoreductase, EC 1.5.1.12, 1.5.99.8
   H2O + L-4-hydroxyglutamate semialdehyde + NAD(+) <=> 2 H(+) + NADH(2-) + 4-hydroxy-L-glutamate(1-)  (intracellular)
   Genes: pruA or SAVERM_RS14195

27. 4-aminobutanal:NAD+ 1-oxidoreductase, EC 1.2.1.-, 1.2.1.19, 1.2.1.3
   H2O + 4-ammoniobutanal + NAD(+) <=> 2 H(+) + NADH(2-) + 4-aminobutanoate  (intracellular)
   Genes: SAVERM_RS06420 or SAVERM_RS13450 or SAVERM_RS17320 or SAVERM_RS24010 or SAVERM_RS33890 or exaC or MetaCyc_GJU1_2608_MONOMER

28. 4-Aminobutyraldehyde:NAD+ oxidoreductase, EC 1.2.1.3
   H2O + 4-ammoniobutanal + NADP(+) <=> 2 H(+) + 4-aminobutanoate + NADPH  (intracellular)
   Genes: SAVERM_RS06420 or SAVERM_RS13450 or SAVERM_RS17320 or SAVERM_RS24010 or SAVERM_RS33890 or exaC

29. 4-Guanidinobutanoate amidinohydrolase, EC 3.5.3.7
   urea + 4-aminobutanoate <=> 4-guanidinobutanoic acid zwitterion + H2O  (intracellular)
   Genes: MetaCyc_GJU1_5356_MONOMER

30. 4-Guanidinobutanamide amidohydrolase, EC 3.5.1.4
   H2O + 4-guanidiniumylbutanamide(1+) <=> 4-guanidinobutanoic acid zwitterion + NH4(+)  (intracellular)
   Genes: SAVERM_RS37335 or SAVERM_RS37715 or MetaCyc_GJU1_860_MONOMER or MetaCyc_GJU1_1245_MONOMER or MetaCyc_GJU1_1888_MONOMER or MetaCyc_GJU1_4196_MONOMER or MetaCyc_GJU1_5301_MONOMER or MetaCyc_GJU1_7262_MONOMER or MetaCyc_GJU1_7328_MONOMER or MetaCyc_GJU1_7366_MONOMER or MetaCyc_GJU1_6783_MONOMER or MetaCyc_GJU1_7442_MONOMER

31. Urea amidohydrolase, EC 3.5.1.5
   2 H(+) + urea + H2O <=> CO(2) + 2 NH4(+)  (intracellular)
   Genes: SAVERM_RS14155 or ureA or SAVERM_RS36495 or SAVERM_RS36500 or SAVERM_RS36505 or MetaCyc_GJU1_2736_MONOMER or MetaCyc_GJU1_2737_MONOMER or MetaCyc_GJU1_7200_MONOMER or MetaCyc_GJU1_7201_MONOMER or MetaCyc_GJU1_7202_MONOMER

32. N-Carbamoylputrescine amidohydrolase, EC 3.5.1.53
   2 H(+) + N-carbamoylputrescinium(1+) + H2O <=> putrescine + CO(2) + NH4(+)  (intracellular)
   Genes: SAVERM_RS10280

33. urea-1-carboxylate amidohydrolase, EC 3.5.1.54
   3 H(+) + urea-1-carboxylate + H2O <=> 2 CO(2) + 2 NH4(+)  (intracellular)
   Genes: atzF or MetaCyc_GJU1_6784_MONOMER

34. S-adenosyl-L-methionine carboxy-lyase [(5-deoxy-5-adenosyl)(3-aminopropyl)methylsulfonium-forming], EC 4.1.1.50
   H(+) + S-adenosyl-L-methionine <=> CO(2) + S-adenosylmethioninaminium  (intracellular)

35. S-adenosylmethioninamine:putrescine 3-aminopropyltransferase, EC 2.5.1.16
   H(+) + spermidine(3+) + 5'-S-methyl-5'-thioadenosine <=> putrescine + S-adenosylmethioninaminium  (intracellular)
   Genes: SAVERM_RS23345 or MetaCyc_GJU1_4571_MONOMER

36. S-adenosylmethioninamine:spermidine 3-aminopropyltransferase, EC 2.5.1.16, 2.5.1.22
   H(+) + 5'-S-methyl-5'-thioadenosine + spermine(4+) <=> spermidine(3+) + S-adenosylmethioninaminium  (intracellular)
   Genes: SAVERM_RS23345

37. Agmatine amidinohydrolase, EC 3.5.3.11
   H2O + agmatinium(2+) <=> urea + putrescine  (intracellular)
   Genes: speB or MetaCyc_GJU1_5356_MONOMER

38. putrescine:2-oxoglutarate aminotransferase, EC 2.6.1.29, 2.6.1.82
   putrescine + 2-oxoglutarate <=> 4-ammoniobutanal + L-glutamate  (intracellular)
   Genes: SAVERM_RS11950 or MetaCyc_GJU1_2297_MONOMER

39. Putrescine:oxygen oxidoreductase (deaminating), EC 1.4.3.10, 1.4.3.22, 1.4.3.6
   NH4(+) + hydrogen peroxide + 4-ammoniobutanal <=> putrescine + H2O + dioxygen  (intracellular)

40. D-Proline:oxygen oxidoreductase, EC 1.4.3.3
   H(+) + hydrogen peroxide + 1-pyrroline-2-carboxylate <=> dioxygen + D-proline zwitterion  (intracellular)
   Genes: SAVERM_RS08850

41. L-Arginine,NADPH:oxygen oxidoreductase (N-(omega)-hydroxyarginine-forming), EC 1.14.13.165, 1.14.13.39
   H(+) + dioxygen + NADPH + L-argininium(1+) <=> H(+) + N(omega)-hydroxyarginine + H2O + NADP(+)  (intracellular)
   Genes: SAVERM_RS08125 or MetaCyc_GJU1_1539_MONOMER

42. N-(omega)-Hydroxyarginine,NADPH:oxygen oxidoreductase (nitric-oxide-forming), EC 1.14.13.165, 1.14.13.39
   H(+) + 2 H2O + 2 L-citrulline zwitterion + 2 nitric oxide + NADP(+) <=> 2 H(+) + 2 N(omega)-hydroxyarginine + 2 dioxygen + NADPH  (intracellular)
   Genes: SAVERM_RS08125 or MetaCyc_GJU1_1539_MONOMER

43. L-Arginine,NADPH:oxygen oxidoreductase (nitric-oxide-forming), EC 1.14.13.165, 1.14.13.39
   4 H2O + 2 L-citrulline zwitterion + 2 nitric oxide + 3 NADP(+) <=> H(+) + 4 dioxygen + 3 NADPH + 2 L-argininium(1+)  (intracellular)
   Genes: SAVERM_RS08125 or SAVERM_RS12130 or MetaCyc_GJU1_1539_MONOMER

44. 2-(Nomega-L-arginino)succinate arginine-lyase (fumarate-forming), EC 4.3.2.1
   L-argininium(1+) + fumarate(2-) <=> (N(omega)-L-arginino)succinate(1-)  (intracellular)
   Genes: argH or MetaCyc_GJU1_6865_MONOMER

45. L-Citrulline:L-aspartate ligase (AMP-forming), EC 6.3.4.5
   H(+) + diphosphate(3-) + AMP + (N(omega)-L-arginino)succinate(1-) <=> L-citrulline zwitterion + ATP + L-aspartate(1-)  (intracellular)
   Genes: SAVERM_RS34805 or argG or MetaCyc_GJU1_807_MONOMER or MetaCyc_GJU1_6864_MONOMER

46. L-Arginine iminohydrolase, EC 3.5.3.15, 3.5.3.6
   H2O + L-argininium(1+) <=> NH4(+) + L-citrulline zwitterion  (intracellular)
   Genes: SAVERM_RS12130 or SAVERM_RS08125 or MetaCyc_GJU1_2332_MONOMER

47. Agmatine iminohydrolase, EC 3.5.3.12
   H2O + agmatinium(2+) <=> N-carbamoylputrescinium(1+) + NH4(+)  (intracellular)
   Genes: SAVERM_RS14150 or MetaCyc_GJU1_2735_MONOMER

48. L-ornithine ammonia-lyase (cyclizing; L-proline-forming), EC 4.3.1.12
   L-ornithinium(1+) <=> L-proline + NH4(+)  (intracellular)
   Genes: SAVERM_RS09445 or sbnB or SAVERM_RS28985 or sbnB or MetaCyc_GJU1_1801_MONOMER or MetaCyc_GJU1_3672_MONOMER or MetaCyc_GJU1_5693_MONOMER or MetaCyc_GJU1_7259_MONOMER

49. Creatinine iminohydrolase, EC 3.5.4.1, 3.5.4.21
   H(+) + creatinine + H2O <=> NH4(+) + N-methylhydantoin  (intracellular)
   Genes: SAVERM_RS24805 or SAVERM_RS25280

50. N-Methylimidazolidine-2,4-dione amidohydrolase (ATP-hydrolysing), EC 3.5.2.14
   2 H(+) + N-carbamoylsarcosinate + ADP + phosphate <=> N-methylhydantoin + 2 H2O + ATP  (intracellular)
   Genes: MetaCyc_GJU1_7054_MONOMER

51. ATP:carbamate phosphotransferase, EC 2.7.2.2
   2 H(+) + carbamoyl phosphate(2-) + ADP <=> CO(2) + NH4(+) + ATP  (intracellular)

52. L-arginine carboxy-lyase (agmatine-forming), EC 4.1.1.19
   H(+) + L-argininium(1+) <=> CO(2) + agmatinium(2+)  (intracellular)

53. L-ornithine carboxy-lyase (putrescine-forming), EC 4.1.1.17
   H(+) + L-ornithinium(1+) <=> putrescine + CO(2)  (intracellular)
   Genes: MetaCyc_GJU1_3522_MONOMER

54. L-Arginine:oxygen 2-oxidoreductase (decarboxylating), EC 1.13.12.1
   dioxygen + L-argininium(1+) <=> CO(2) + H2O + 4-guanidiniumylbutanamide(1+)  (intracellular)

55. N-Carbamoylsarcosine amidohydrolase, EC 3.5.1.59
   2 H(+) + N-carbamoylsarcosinate + H2O <=> CO(2) + NH4(+) + sarcosine  (intracellular)

56. Creatine amidinohydrolase, EC 3.5.3.3
   H2O + creatine zwitterion <=> urea + sarcosine  (intracellular)

57. Urea:carbon-dioxide ligase (ADP-forming), EC 6.3.4.6
   H(+) + urea-1-carboxylate + ADP + phosphate <=> urea + ATP + bicarbonate  (intracellular)
   Genes: SAVERM_RS34410

58. L-proline:(acceptor) oxidoreductase, EC 1.5.99.8
   H(+) + AH2 + (S)-1-pyrroline-5-carboxylate <=> L-proline + an oxidized electron acceptor  (intracellular)
   Genes: SAVERM_RS14195 or proC or MetaCyc_GJU1_2745_MONOMER

59. R00135, EC 3.4.11.5
   H2O + a peptide <=> L-proline + a peptide  (intracellular)
   Genes: pip

60. proline racemase, EC 5.1.1.4
   D-proline zwitterion <=> L-proline  (intracellular)
   Genes: SAVERM_RS09140 or MetaCyc_GJU1_1741_MONOMER

61. cis-4-Hydroxy-D-proline:oxygen oxidoreductase (deaminating), EC 1.4.3.3
   H(+) + 4-hydroxy-1-pyrroline-2-carboxylate + hydrogen peroxide <=> cis-4-hydroxy-D-proline zwitterion + dioxygen  (intracellular)
   Genes: SAVERM_RS08850

62. N4-Acetylaminobutanal:NAD+ oxidoreductase, EC 1.2.1.3
   2 H(+) + NADH(2-) + 4-acetamidobutanoate <=> 4-acetamidobutanal + H2O + NAD(+)  (intracellular)
   Genes: SAVERM_RS06420 or SAVERM_RS13450 or SAVERM_RS17320 or SAVERM_RS24010 or SAVERM_RS33890 or exaC or MetaCyc_GJU1_795_MONOMER or MetaCyc_GJU1_1194_MONOMER or MetaCyc_GJU1_1828_MONOMER or MetaCyc_GJU1_2295_MONOMER or MetaCyc_GJU1_2595_MONOMER or MetaCyc_GJU1_2626_MONOMER or MetaCyc_GJU1_3371_MONOMER or MetaCyc_GJU1_3372_MONOMER or MetaCyc_GJU1_3827_MONOMER or MetaCyc_GJU1_4704_MONOMER or MetaCyc_GJU1_5932_MONOMER or MetaCyc_GJU1_6470_MONOMER or MetaCyc_GJU1_6680_MONOMER or MetaCyc_GJU1_7273_MONOMER

63. N-succinyl-L-glutamate 5-semialdehyde:NAD+ oxidoreductase, EC 1.2.1.71
   2 H(+) + NADH(2-) + N-(3-carboxylatopropanoyl)-L-glutamate(3-) <=> N-succinyl-L-glutamic 5-semialdehyde(2-) + H2O + NAD(+)  (intracellular)
   Genes: MetaCyc_GJU1_795_MONOMER or MetaCyc_GJU1_1194_MONOMER or MetaCyc_GJU1_1828_MONOMER or MetaCyc_GJU1_2295_MONOMER or MetaCyc_GJU1_2595_MONOMER or MetaCyc_GJU1_2626_MONOMER or MetaCyc_GJU1_3371_MONOMER or MetaCyc_GJU1_3372_MONOMER or MetaCyc_GJU1_3827_MONOMER or MetaCyc_GJU1_4704_MONOMER or MetaCyc_GJU1_5932_MONOMER or MetaCyc_GJU1_6470_MONOMER or MetaCyc_GJU1_6680_MONOMER or MetaCyc_GJU1_7273_MONOMER

64. ATP:N-acetyl-L-glutamate 5-phosphotransferase, EC 2.7.2.8
   ATP + N-acetyl-L-glutamate(2-) <=> N-acetyl-L-gamma-glutamyl phosphate(3-) + ADP  (intracellular)
   Genes: argB or MetaCyc_GJU1_6851_MONOMER

65. D-4-Hydroxy-2-oxoglutarate glyoxylate-lyase, EC 4.1.1.3, 4.1.2.14, 4.1.3.16
   pyruvate + glyoxylate <=> D-4-hydroxy-2-oxoglutarate  (intracellular)
   Genes: eda

66. Creatinine amidohydrolase, EC 3.5.2.10
   creatinine + H2O <=> creatine zwitterion  (intracellular)

Subsystem: Arginine and proline metabolism